Fatty acid oxidation in Homo sapiens (part 3 of 3)
Subsystem of blankName (saracardoso/Metabolic_Models), a genome-scale metabolic model of Homo sapiens. It holds 455 reactions and 65 genes.

306. RE3173R
   H+ + NADPH + trans,cis,cis,cis,cis-2,12,15,18,21-tetracosapentaenoyl-CoA <=> 12,15,18,21-tetracosatetraenoyl-CoA + NADP+  (endoplasmic reticulum)
   Genes: ELOVL1
   Evidence: PMID 10970790

307. RE3120R, EC 1.2.1.48
   (5Z,8Z,11Z,14Z,17Z)-eicosapentaenoyl-CoA + H+ + malonyl-CoA => CO2 + CoA + 3-oxo-docosa-7,10,13,16,19-all-cis-pentaenoyl-CoA  (endoplasmic reticulum)
   Genes: ELOVL5 or ELOVL1 or ELOVL6 or ELOVL2
   Evidence: PMID 10970790

308. RE3121R, EC 6.2.1.24
   H+ + NADPH + 3-oxo-docosa-7,10,13,16,19-all-cis-pentaenoyl-CoA <=> NADP+ + 3(S)-hydroxy-docosa-7,10,13,16,19-all-cis-pentaenoyl-CoA  (endoplasmic reticulum)
   Genes: ELOVL1
   Evidence: PMID 10970790

309. RE3122R, EC 1.2.1.48
   3(S)-hydroxy-docosa-7,10,13,16,19-all-cis-pentaenoyl-CoA <=> H2O + 2-trans-7,10,13,16,19-all-cis-docosahexaenoyl-CoA  (endoplasmic reticulum)
   Genes: ELOVL1
   Evidence: PMID 10970790

310. RE3119R, EC 1.14.11.18
   H+ + NADPH + 2-trans-7,10,13,16,19-all-cis-docosahexaenoyl-CoA <=> (7Z,10Z,13Z,16Z,19Z)-docosapentaenoyl-CoA + NADP+  (endoplasmic reticulum)
   Genes: ELOVL1
   Evidence: PMID 10970790

311. RE3147C
   (4Z,7Z,10Z,13Z,16Z,19Z)-docosahexaenoyl-CoA + 3 H+ + NADPH <=> (7Z,10Z,13Z,16Z)-docosatetraenoyl-CoA + NADP+  (cytosol)
   Evidence: PMID 10970790

312. RE3148C
   (7Z,10Z,13Z,16Z)-docosatetraenoyl-CoA + malonyl-CoA => 3-oxo-tetracosa-9,12,15,18,21-all-cis-pentaenoyl-CoA + CO2 + CoA + H+  (cytosol)
   Genes: ELOVL5 or ELOVL4 or ELOVL6 or ELOVL2
   Evidence: PMID 10970790 Closed in the default model.

313. RE3147R
   (4Z,7Z,10Z,13Z,16Z,19Z)-docosahexaenoyl-CoA + 3 H+ + NADPH <=> (7Z,10Z,13Z,16Z)-docosatetraenoyl-CoA + NADP+  (endoplasmic reticulum)
   Genes: ELOVL1
   Evidence: PMID 10970790

314. RE3161R
   H+ + linoleoyl-CoA + malonyl-CoA => CO2 + CoA + 3-oxoeicosa-cis,cis-11,14-dienoyl-CoA  (endoplasmic reticulum)
   Genes: ELOVL5 or ELOVL1 or ELOVL6 or ELOVL2
   Evidence: PMID 10970790

315. RE3162R
   H+ + NADPH + 3-oxoeicosa-cis,cis-11,14-dienoyl-CoA <=> NADP+ + (3S)-hydroxy-eicosa-cis,cis-11,14-dienoyl-CoA  (endoplasmic reticulum)
   Genes: ELOVL1
   Evidence: PMID 10970790

316. RE3163R
   (3S)-hydroxy-eicosa-cis,cis-11,14-dienoyl-CoA <=> H2O + trans,cis,cis-2,11,14-eicosatrienoyl-CoA  (endoplasmic reticulum)
   Genes: ELOVL1
   Evidence: PMID 10970790

317. RE3164R
   H+ + NADPH + trans,cis,cis-2,11,14-eicosatrienoyl-CoA <=> (11Z,14Z)-eicosadienoyl-CoA + NADP+  (endoplasmic reticulum)
   Genes: ELOVL1
   Evidence: PMID 10970790

318. RE3165R
   dihomo-gamma-linolenoyl-CoA + H+ + malonyl-CoA => CO2 + CoA + 3-oxo-docosa-cis,cis,cis-10,13,16-trienoyl-CoA  (endoplasmic reticulum)
   Genes: ELOVL5 or ELOVL1 or ELOVL6 or ELOVL2
   Evidence: PMID 10970790

319. RE3166R, EC 6.2.1.3
   H+ + NADPH + 3-oxo-docosa-cis,cis,cis-10,13,16-trienoyl-CoA <=> NADP+ + 3(S)-hydroxy-10,13,16-all-cis-docosatrienoyl-CoA  (endoplasmic reticulum)
   Genes: ELOVL1
   Evidence: PMID 10970790

320. RE3167R, EC 1.3.1.70
   3(S)-hydroxy-10,13,16-all-cis-docosatrienoyl-CoA <=> H2O + trans,cis,cis,cis-2,10,13,16-docosatetraenoyl-CoA  (endoplasmic reticulum)
   Genes: ELOVL1
   Evidence: PMID 10970790

321. RE3168R, EC 2.3.1.16
   H+ + NADPH + trans,cis,cis,cis-2,10,13,16-docosatetraenoyl-CoA <=> 10,13,16-docosatrienoyl-CoA + NADP+  (endoplasmic reticulum)
   Genes: ELOVL1
   Evidence: PMID 10970790

322. Transport of 2-Methylcrotonoyl Coenzyme A into Cytosol
   tiglyl-CoA [mitochondria] <=> tiglyl-CoA [cytosol]
   Genes: DBI
   Evidence: PMID 20511713, 11859412, 16908521, 8001684

323. Transport of (R)-3-Hydroxybutanoyl Coenzyme A into Cytosol
   (R)-3-hydroxybutanoyl-CoA [mitochondria] <=> (R)-3-hydroxybutanoyl-CoA [cytosol]
   Genes: DBI
   Evidence: PMID 20511713, 11859412, 16908521, 8001684

324. Transport of Decenoyl Carnitine into Extra Cellular Space
   Decenoyl Carnitine [cytosol] => Decenoyl Carnitine [extracellular]
   Evidence: PMID 19720082 Closed in the default model.

325. Transport of Butyryl Carnitine into the Extra Cellular Space, EC 1.1.1.62
   O-butanoylcarnitine [cytosol] => O-butanoylcarnitine [extracellular]
   Evidence: PMID 19720082 Closed in the default model.

326. Transport of Octenoyl Carnitine into the Extra Cellular Space
   Octenoyl Carnitine [cytosol] => Octenoyl Carnitine [extracellular]
   Evidence: PMID 12828998 Closed in the default model.

327. Transport of Octanoyl Carnitine into the Extra Cellular Space
   L-octanoylcarnitine [cytosol] => L-octanoylcarnitine [extracellular]
   Evidence: PMID 19720082 Closed in the default model.

328. Transport of Decanoate (N-C10:0) into the E.R. by Diffusion
   decanoic acid [cytosol] <=> decanoic acid [endoplasmic reticulum]
   Evidence: PMID 20086080, 16829065, 19801636, 10446294

329. Fatty Acid Omega Oxidation (Mc10->W-Ohmc10), Endoplasmatic Reticulum
   H+ + NADPH + O2 + decanoic acid => H2O + NADP+ + W-Hydroxydecanoicacid  (endoplasmic reticulum)
   Genes: CYP4F2 and CYP4F3

330. Transport of W-Hydroxydecanoic Acid by Diffusion
   W-Hydroxydecanoicacid [endoplasmic reticulum] <=> W-Hydroxydecanoicacid [cytosol]
   Evidence: PMID 10331655, 11478366

331. Fatty Acid Omega Oxidation (W-Ohmc10->Dc10)
   H2O + 2 NAD+ + W-Hydroxydecanoicacid => 3 H+ + 2 NADH + Sebacicacid  (cytosol)
   Genes: ALDH3A2 and ADH5

332. Activation of Sebacic Acidd
   ATP + CoA + Sebacicacid => AMP + PPi + Sebacoyl Coenzyme A  (cytosol)
   Evidence: PMID 16103133 Closed in the default model.

333. Transport of Sebacic Acid into Cytosol (Diffusion)
   Sebacicacid [peroxisome] <=> Sebacicacid [cytosol]
   Evidence: PMID 20086080, 16829065, 19801636, 10446294

334. Transport of Dodecenoyl Carnitine into Extra Cellular Space
   Dodecenoyl Carnitine [cytosol] => Dodecenoyl Carnitine [extracellular]
   Evidence: PMID 20026021 Closed in the default model.

335. Transport of Decadienoyl Carnitine into the Extra Cellular Space
   Decadienoyl Carnitine [cytosol] => Decadienoyl Carnitine [extracellular]
   Evidence: PMID 21215187 Closed in the default model.

336. Absorption Or Uptake of 13-Docosenoic Acid into Cells
   ATP [cytosol] + cis-erucic acid [extracellular] + CoA [cytosol] => AMP [cytosol] + PPi [cytosol] + 13-Docosenoyl Coenzyme A [cytosol]
   Genes: SLC27A5 or SLC27A6 or SLC27A1 or SLC27A2 or SLC27A3 or SLC27A4
   Evidence: PMID 16868315, 17901542, 16357361, 17495600 Closed in the default model.

337. Transport of Docosanoic Acid by Diffusion
   behenic acid [cytosol] <=> behenic acid [endoplasmic reticulum]
   Evidence: PMID 10331655, 11478365

338. Fatty Acid Omega Oxidation by Hydroxylases (C22->C22Dc), Endoplasmatic Reticulum
   behenic acid + 2 H+ + 3 NADPH + 3 O2 => 4 H2O + 3 NADP+ + Docosanedioicacid  (endoplasmic reticulum)
   Genes: CYP4F2 and CYP4F3
   Evidence: PMID 15716582, 19783438 Closed in the default model.

339. Transport of Docosanedioic Acid by Diffusion
   Docosanedioicacid [endoplasmic reticulum] => Docosanedioicacid [cytosol]
   Evidence: PMID 10331655, 11478366 Closed in the default model.

340. Excretion of Docosanedioic Acid
   Docosanedioicacid [cytosol] <=> Docosanedioicacid [extracellular]
   Evidence: PMID 15716582

341. Fatty Acid Omega Oxidation (C22->W-Ohc22), Endoplasmatic Reticulum
   behenic acid + NADPH + O2 => H2O + NADP+ + W-Hydroxydocosanoicacid  (endoplasmic reticulum)
   Genes: CYP4F2 and CYP4F3
   Evidence: PMID 15716582, 19783438

342. Transport of W-Hydroxydocosanoic Acid by Diffusion
   W-Hydroxydocosanoicacid [endoplasmic reticulum] <=> W-Hydroxydocosanoicacid [cytosol]
   Evidence: PMID 10331655, 11478366

343. Fatty Acid Omega Oxidation (W-Ohc22->C22Dc)
   H2O + 2 NAD+ + W-Hydroxydocosanoicacid => 2 H+ + 2 NADH + Docosanedioicacid  (cytosol)
   Genes: ALDH3A2 and ADH5
   Evidence: PMID 15716582

344. Fatty Acid Beta Oxidation (C10:1->C8:0), Peroxisomal
   (2E)-decenoyl-CoA + CoA + H2O + NAD+ => acetyl-CoA + H+ + NADH + octanoyl-CoA  (peroxisome)
   Genes: ACAA1 and EHHADH and HSD17B4
   Evidence: PMID 20558530

345. Fatty Acid Beta Xoidation (C12:1->C10), Peroxisomal
   (2E)-dodecenoyl-CoA + CoA + H2O + NAD+ => acetyl-CoA + decanoyl-CoA + H+ + NADH  (peroxisome)
   Genes: ACAA1 and EHHADH and HSD17B4
   Evidence: PMID 10709653, 11296696, 11330072, 16766224

346. Fatty Acid Alpha Oxidation (2-Hydroxyphytanoyl Coenzyme A) (NADP), Peroxisomal
   2-hydroxyphytanoyl-CoA + H2O + NADP+ => formyl-CoA + 2 H+ + NADPH + pristanic acid  (peroxisome)
   Genes: ALDH3A2 and HACL1
   Evidence: PMID 11356164, 8144536

347. Fatty Acid Alpha Oxidation (2-Hydroxyphytanoyl Coenzyme A) (NAD), Peroxisomal
   2-hydroxyphytanoyl-CoA + H2O + NAD+ => formyl-CoA + 2 H+ + NADH + pristanic acid  (peroxisome)
   Genes: ALDH3A2 and HACL1
   Evidence: PMID 11591435

348. Fatty Acid Omega Oxidation (C16->W-Ohc16), Endoplasmatic Reticulum
   H+ + NADPH + O2 + palmitate => H2O + NADP+ + 16-hydroxyhexadecanoic acid  (endoplasmic reticulum)
   Genes: CYP4F2 and CYP4F3
   Evidence: PMID 4703570, 9827430, 15060085 Closed in the default model.

349. Transport of W-Hydroxypalmitic Acid by Diffusion
   16-hydroxyhexadecanoic acid [endoplasmic reticulum] => 16-hydroxyhexadecanoic acid [cytosol]
   Evidence: PMID 10331655, 11478366 Closed in the default model.

350. Fatty Acid Omega Oxidation (W-Ohc16->C16Dc)
   16-hydroxyhexadecanoic acid + H2O + 2 NAD+ => 3 H+ + 2 NADH + Hexadecanediocacid  (cytosol)
   Genes: ALDH3A2 and ADH5
   Evidence: PMID 15060085, 4062873

351. Transport of Hexadecanedioc Acid by Diffusion
   Hexadecanediocacid [cytosol] <=> Hexadecanediocacid [endoplasmic reticulum]
   Evidence: PMID 10331655, 11478366

352. Fatty Acid Activation (C16Dc), Endoplasmatic Reticulum
   ATP + CoA + Hexadecanediocacid => AMP + PPi + Hexadecanedioyl Coenzyme A  (endoplasmic reticulum)
   Genes: ACSL5
   Evidence: PMID 15060085, 4062873

353. Transport of Hexadecanedioyl Coa
   Hexadecanedioyl Coenzyme A [endoplasmic reticulum] <=> Hexadecanedioyl Coenzyme A [cytosol]
   Genes: DBI
   Evidence: PMID 20511713, 11859412, 16908521, 8001684

354. Transport of Hexadecanedioyl Coa
   Hexadecanedioyl Coenzyme A [endoplasmic reticulum] => Hexadecanedioyl Coenzyme A [peroxisome]
   Genes: DBI
   Evidence: PMID 20511713, 11859412, 16908521, 8001684

355. Fatty Acid Beta Oxidation (C16Dc->C14Dc), Peroxisomal
   CoA + H2O + NAD+ + O2 + Hexadecanedioyl Coenzyme A => acetyl-CoA + H+ + H2O2 + NADH + Tetradecanedioyl Coenzyme A  (peroxisome)
   Genes: ACAA1 and EHHADH and HSD17B4 and ACOX1
   Evidence: PMID 15060085, 9827430

356. Fatty Acid Beta Oxidation (C14Dc->C12Dc), Peroxisomal
   CoA + H2O + NAD+ + O2 + Tetradecanedioyl Coenzyme A => acetyl-CoA + H+ + H2O2 + NADH + Dodecanedioyl Coenzyme A  (peroxisome)
   Genes: ACAA1 and EHHADH and HSD17B4 and ACOX1
   Evidence: PMID 15060085, 9827430, 12651823

357. Thioesterification of Dodecanedioyl Coenzyme A for Release into Cytosol
   H2O + Dodecanedioyl Coenzyme A => CoA + H+ + Dodecanedioic Acid  (peroxisome)
   Genes: ACOT8
   Evidence: PMID 15007068, 18538142, 16141203

358. Transport of Dodecanedioic Acid by Diffusion
   Dodecanedioic Acid [peroxisome] <=> Dodecanedioic Acid [cytosol]
   Evidence: PMID 20086080, 16829065, 19801636, 10446294

359. Activation of Dodecanedioic Acid
   ATP + CoA + Dodecanedioic Acid => AMP + PPi + Dodecanedioyl Coenzyme A  (cytosol)
   Evidence: PMID 16103133 Closed in the default model.

360. Fatty Acid Beta Oxidation (C12Dc->C10Dc), Peroxisomal
   CoA + H2O + NAD+ + O2 + Dodecanedioyl Coenzyme A => acetyl-CoA + H+ + H2O2 + NADH + Sebacoyl Coenzyme A  (peroxisome)
   Genes: ACAA1 and EHHADH and HSD17B4 and ACOX1
   Evidence: PMID 15060085, 9827430, 20543534

361. Fatty Acid Beta Oxidation (C10Dc->C8Dc)
   CoA + H2O + NAD+ + O2 + Sebacoyl Coenzyme A => acetyl-CoA + H+ + H2O2 + NADH + Suberyl Coenzyme A  (peroxisome)
   Genes: ACAA1 and EHHADH and HSD17B4 and ACOX1
   Evidence: PMID 15060085, 9827430

362. Fatty Acid Beta Oxidation (C8Dc->C6Dc), Peroxisomal
   CoA + H2O + NAD+ + O2 + Suberyl Coenzyme A => acetyl-CoA + H+ + H2O2 + NADH + Adipoyl Coenzyme A  (peroxisome)
   Genes: ACAA1 and EHHADH and HSD17B4 and ACOX1
   Evidence: PMID 15060085, 9827430

363. Production of Adipoyl Carnitine
   L-carnitine + Adipoyl Coenzyme A <=> CoA + Adipoyl Carnitine  (peroxisome)
   Genes: CROT
   Evidence: PMID 15060085, 18264800, 20560540

364. Thioesterification of Adipoyl Coenzyme A for Release into Cytosol
   H2O + Adipoyl Coenzyme A => CoA + H+ + Adipic Acid  (peroxisome)
   Genes: ACOT8
   Evidence: PMID 15007068, 18538142, 16141203

365. Transport into Cytosol (Diffusion)
   Adipic Acid [peroxisome] <=> Adipic Acid [cytosol]
   Evidence: PMID 20086080, 16829065, 19801636, 10446294

366. Activation of Adipic Acid for Formation of Adipoyl Carnitine
   ATP + CoA + Adipic Acid => AMP + PPi + Adipoyl Coenzyme A  (cytosol)
   Evidence: PMID 16103133 Closed in the default model.

367. Fatty Acid Beta Oxidation (C6Dc->C4Dc), Peroxisomal
   CoA + H2O + NAD+ + O2 + Adipoyl Coenzyme A => acetyl-CoA + H+ + H2O2 + NADH + succinyl-CoA  (peroxisome)
   Genes: ACAA1 and EHHADH and HSD17B4 and ACOX1
   Evidence: PMID 15060085, 9827430

368. Production of Succinyl Carnitine
   L-carnitine + succinyl-CoA <=> CoA + Succinyl Carnitine  (peroxisome)
   Genes: CROT
   Evidence: PMID 15060085, 18264800, 20560540

369. Thioesterification of Succinyl Coenzyme A for Release into Cytosol
   H2O + succinyl-CoA => CoA + H+ + succinate  (peroxisome)
   Genes: ACOT8 or ACOT4
   Evidence: PMID 15007068, 18538142, 16141203 Closed in the default model.

370. Formation of 3-Hydroxy-Adipoyl Coa, EC 1.3.3.6, 4.2.1.17
   H2O + O2 + Adipoyl Coenzyme A => H2O2 + 3-Hydroxy-Adipoyl Coenzyme A  (peroxisome)
   Genes: (EHHADH and ACOX1) or (ECH1 and ACOX1)
   Evidence: PMID 2739576

371. Formation of 3-Hydroxy-Adipate
   H2O + 3-Hydroxy-Adipoyl Coenzyme A => CoA + H+ + 3-Hydroxy-Adipate  (peroxisome)
   Evidence: PMID 2739576

372. Thioesterification of Suberyl Coenzyme A for Release into Cytosol
   H2O + Suberyl Coenzyme A => CoA + H+ + Suberic Acid  (peroxisome)
   Genes: ACOT8
   Evidence: PMID 15007068, 18538142, 16141203

373. Transport of Suberic Acid into Cytosol (Diffusion)
   Suberic Acid [peroxisome] <=> Suberic Acid [cytosol]
   Evidence: PMID 20086080, 16829065, 19801636, 10446294

374. Activation of Suberic Acid for Formation of Suberyl Carnitine
   ATP + CoA + Suberic Acid => AMP + PPi + Suberyl Coenzyme A  (cytosol)
   Evidence: PMID 16103133 Closed in the default model.

375. Production of Suberyl Carnitine
   L-carnitine + Suberyl Coenzyme A <=> CoA + Suberyl Carnitine  (peroxisome)
   Genes: CROT
   Evidence: PMID 15060085, 18264800, 20560540

376. Formation of 3-Hydoxy-Suberyl Coa, EC 1.3.3.6, 4.2.1.17
   H2O + O2 + Suberyl Coenzyme A => H2O2 + 3-Hydoxy-Suberyl Coenzyme A  (peroxisome)
   Genes: (EHHADH and ACOX1) or (ECH1 and ACOX1)

377. Formation of 3-Hydoxy-Suberic Acid
   H2O + 3-Hydoxy-Suberyl Coenzyme A => CoA + H+ + 3-Hydoxy-Suberic Acid  (peroxisome)

378. Production of Sebacoyl Carnitine
   L-carnitine + Sebacoyl Coenzyme A <=> CoA + Sebacoyl Carnitine  (peroxisome)
   Genes: CROT
   Evidence: PMID 15060085, 18264800, 20560540

379. Thioesterification of Sebacoylcoa for Release into Cytosol
   H2O + Sebacoyl Coenzyme A => CoA + H+ + Sebacicacid  (peroxisome)
   Genes: ACOT8
   Evidence: PMID 15007068, 18538142, 16141203

380. Formation of 3-Hydroxy-Sebacoyl Coa, EC 1.3.3.6, 4.2.1.17
   H2O + O2 + Sebacoyl Coenzyme A => H2O2 + 3-Hydroxy-Sebacoyl Coenzyme A  (peroxisome)
   Genes: (EHHADH and ACOX1) or (ECH1 and ACOX1)
   Evidence: PMID 8295400, 14708889, 1444166

381. Formation of 3-Hydroxy-Sebacic Acid
   H2O + 3-Hydroxy-Sebacoyl Coenzyme A => CoA + H+ + 3-Hydroxy-Sebacic Acid  (peroxisome)
   Evidence: PMID 8295400, 14708889, 1444166

382. Production of Dodecanedioyl Carnitine
   L-carnitine + Dodecanedioyl Coenzyme A <=> CoA + Dodecanedioyl Carnitine  (peroxisome)
   Genes: CROT
   Evidence: PMID 15060085, 18264800, 20560540

383. Fatty Acid Beta Oxidation (C17->C15), Mitochondrial
   CoA + FAD + H2O + heptadecanoyl-CoA + NAD+ => acetyl-CoA + FADH2 + H+ + NADH + pentadecanoyl-CoA  (mitochondria)
   Genes: ACADVL and HADHA and HADHB
   Evidence: PMID 18391478

384. Beta Oxidation of Long Chain Fatty Acid (Odd Chain), EC 1.3.99.3
   6 CoA + 6 FAD + 6 H2O + 6 NAD+ + pentadecanoyl-CoA => 6 acetyl-CoA + 6 FADH2 + 6 H+ + 6 NADH + propanoyl-CoA  (mitochondria)
   Genes: ACADM or ACADS
   Evidence: PMID 2565344

385. Fatty Acid Beta Oxidation (C15->C13), Mitochondrial
   CoA + FAD + H2O + NAD+ + pentadecanoyl-CoA => acetyl-CoA + FADH2 + H+ + NADH + Tridecanoyl Coenzyme A  (mitochondria)
   Genes: ACADVL and HADHA and HADHB
   Evidence: PMID 18391478

386. Fatty Acid Beta Oxidation (C13->C11), Mitochondrial
   CoA + FAD + H2O + NAD+ + Tridecanoyl Coenzyme A => acetyl-CoA + FADH2 + H+ + NADH + Undecanoyl Coenzyme A  (mitochondria)
   Genes: ACADVL and HADHA and HADHB
   Evidence: PMID 18391478

387. Fatty Acid Beta Oxidation (C11->C9), Mitochondrial
   CoA + FAD + H2O + NAD+ + Undecanoyl Coenzyme A => acetyl-CoA + FADH2 + H+ + NADH + Nonanoyl Coenzyme A  (mitochondria)
   Genes: ACADM and ECHS1 and HADH and ACAA2
   Evidence: PMID 18391478

388. Fatty Acid Beta Oxidation (C9->C7), Mitochondrial
   CoA + FAD + H2O + NAD+ + Nonanoyl Coenzyme A => acetyl-CoA + FADH2 + H+ + NADH + Heptanoyl Coenzyme A  (mitochondria)
   Genes: ACADM and ECHS1 and HADH and ACAA2
   Evidence: PMID 18391478

389. Fatty Acid Beta Oxidation (C7->C5), Mitochondrial
   CoA + FAD + H2O + NAD+ + Heptanoyl Coenzyme A => acetyl-CoA + FADH2 + H+ + NADH + Pentanoyl Coenzyme A  (mitochondria)
   Genes: ACADM and ECHS1 and HADH and ACAA2
   Evidence: PMID 18391478

390. Fatty Acid Beta Oxidation (C5->C3), Mitochondrial
   CoA + FAD + H2O + NAD+ + Pentanoyl Coenzyme A => acetyl-CoA + FADH2 + H+ + NADH + propanoyl-CoA  (mitochondria)
   Genes: ACADS and ECHS1 and HADH and ACAA2
   Evidence: PMID 10200137

391. Fatty Acid Beta Oxidation (C18:2->C16:2), Mitochondrial
   CoA + FAD + H2O + linoleoyl-CoA + NAD+ => acetyl-CoA + FADH2 + H+ + NADH + 7,10-Hexadecadienoyl Coenzyme A  (mitochondria)
   Genes: ACADVL and HADHA and HADHB

392. Fatty Acid Beta Oxidation (C16:2->C14:2), Mitochondrial
   CoA + FAD + H2O + NAD+ + 7,10-Hexadecadienoyl Coenzyme A => acetyl-CoA + FADH2 + H+ + NADH + 5,8-Tetradecadienoyl Coenzyme A  (mitochondria)
   Genes: ACADVL and HADHA and HADHB
   Evidence: PMID 20195903, 20490924, 17143551

393. Fatty Acid Beta Oxidation (C18:2->C18:2Oh), Mitochondrial
   FAD + H2O + linoleoyl-CoA => FADH2 + 3-Hydroxyoctadecadienoyl Coenzyme A  (mitochondria)
   Genes: ACADVL and HADHA
   Evidence: PMID 9510849

394. Transport of 3-Hydroxyoctadecadienoyl Coenzyme A from Mitochondria into Cytosol
   3-Hydroxyoctadecadienoyl Coenzyme A [mitochondria] <=> 3-Hydroxyoctadecadienoyl Coenzyme A [cytosol]
   Genes: DBI
   Evidence: PMID 20511713, 11859412, 16908521, 8001684

395. Fatty Acid Beta Oxidation (C22:5->C22:6), Mitochondrial
   (4Z,7Z,10Z,13Z,16Z)-docosapentaenoyl-CoA + FAD => FADH2 + 2,4,7,10,13,16-Docosahexenoyl Coenzyme A  (mitochondria)
   Genes: ACADVL
   Evidence: PMID 17374501

396. Fatty Acid Beta Oxidation (C22:6->C22:5), Mitochondrial
   H+ + NADPH + 2,4,7,10,13,16-Docosahexenoyl Coenzyme A => NADP+ + 3,7,10,13,16-Docosapentenoyl Coenzyme A  (mitochondria)
   Genes: DECR1
   Evidence: PMID 7818482

397. Isomerization (C22:5), Mitochondrial
   3,7,10,13,16-Docosapentenoyl Coenzyme A => 2,7,10,13,16-Docosapentenoyl Coenzyme A  (mitochondria)
   Genes: ECI1
   Evidence: PMID 15351645

398. Fatty Acid Beta Oxidation (C22:5->C20:4), Mitochondrial
   CoA + H2O + NAD+ + 2,7,10,13,16-Docosapentenoyl Coenzyme A => acetyl-CoA + H+ + NADH + 5,8,11,14-Eicosatetraenoyl Coenzyme A  (mitochondria)
   Genes: HADHA and HADHB
   Evidence: PMID 20195903, 20490924, 17143551

399. Fatty Acid Beta Oxidation (C20:4->C18:4), Mitochondrial
   CoA + FAD + H2O + NAD+ + 5,8,11,14-Eicosatetraenoyl Coenzyme A => acetyl-CoA + FADH2 + H+ + NADH + 3,6,9,12-Octadecatetraenoyl Coenzyme A  (mitochondria)
   Genes: ACADVL and HADHA and HADHB
   Evidence: PMID 20195903, 20490924, 17143551

400. Isomerization of (C18:4), Mitochondrial
   3,6,9,12-Octadecatetraenoyl Coenzyme A => 2,6,9,12-Octadecatetraenoyl Coenzyme A  (mitochondria)
   Genes: ECI1
   Evidence: PMID 15351645

401. Fatty Acid Beta Oxidation (C18:4->C16:3), Mitochondrial
   CoA + H2O + NAD+ + 2,6,9,12-Octadecatetraenoyl Coenzyme A => acetyl-CoA + H+ + NADH + 4,7,10-Hexadecatrienoyl Coenzyme A  (mitochondria)
   Genes: HADHA and HADHB
   Evidence: PMID 20195903, 20490924, 17143551

402. Fatty Acid Beta Oxidation (C22:6->C22:7), Mitochondrial
   (4Z,7Z,10Z,13Z,16Z,19Z)-docosahexaenoyl-CoA + FAD => FADH2 + 2,4,7,10,13,16,19-Docosaheptenoyl Coenzyme A  (mitochondria)
   Genes: ACADVL
   Evidence: PMID 17374501

403. Fatty Acid Beta Oxidation (C22:7->C22:6), Mitochondrial
   H+ + NADPH + 2,4,7,10,13,16,19-Docosaheptenoyl Coenzyme A => NADP+ + 3,7,10,13,16,19-Docosahexenoyl Coenzyme A  (mitochondria)
   Genes: DECR1
   Evidence: PMID 7818482

404. Isomerization (C22:6), Mitochondrial
   3,7,10,13,16,19-Docosahexenoyl Coenzyme A => 2,7,10,13,16,19-Docosahexenoyl Coenzyme A  (mitochondria)
   Genes: ECI1
   Evidence: PMID 15351645

405. Fatty Acid Beta Oxidation (C22:6->C20:5), Mitochondrial
   CoA + H2O + NAD+ + 2,7,10,13,16,19-Docosahexenoyl Coenzyme A => acetyl-CoA + H+ + NADH + 5,8,11,14,17-Eicosapentenoyl Coenzyme A  (mitochondria)
   Genes: ACADVL and HADHA and HADHB
   Evidence: PMID 20195903, 20490924, 17143551

406. Fatty Acid Beta Oxidation (C20:5->C18:5), Mitochondrial
   CoA + FAD + H2O + NAD+ + 5,8,11,14,17-Eicosapentenoyl Coenzyme A => acetyl-CoA + FADH2 + H+ + NADH + 3,6,9,12,15-Octadecapentenoyl Coenzyme A  (mitochondria)
   Genes: ACADVL and HADHA and HADHB
   Evidence: PMID 20195903, 20490924, 17143551

407. Isomerization (C18:5), Mitochondrial
   3,6,9,12,15-Octadecapentenoyl Coenzyme A => 2,6,9,12,15-Octadecapentenoyl Coenzyme A  (mitochondria)
   Genes: ECI1
   Evidence: PMID 15351645

408. Fatty Acid Beta Oxidation (C18:5->C16:4), Mitochondrial
   CoA + H2O + NAD+ + 2,6,9,12,15-Octadecapentenoyl Coenzyme A => acetyl-CoA + H+ + NADH + 4,7,10,13-Hexadecatetraenoyl Coenzyme A  (mitochondria)
   Genes: ACADVL and HADHA and HADHB
   Evidence: PMID 20195903, 20490924, 17143551

409. Hydrolysis of 5, 8, 11, 14, 17-Eicosapentenoylcoa to 5, 8, 11, 14, 17-Eicosapentenoic Acid, EC 3.1.2.2
   H2O + 5,8,11,14,17-Eicosapentenoyl Coenzyme A => CoA + H+ + 5,8,11,14,17-Eicosapentenoic Acid  (mitochondria)
   Genes: ACOT7 or ACOT8 or ACOT13 or ACOT2
   Evidence: PMID 11755680 Closed in the default model.

410. Fatty Acid Beta Oxidation (C24:1->C22:1), Peroxisomal
   (15Z)-tetracosenoyl-CoA + CoA + H2O + NAD+ + O2 => acetyl-CoA + H+ + H2O2 + NADH + 13-Docosenoyl Coenzyme A  (peroxisome)
   Genes: ACAA1 and EHHADH and HSD17B4 and ACOX1
   Evidence: PMID 20626744

411. Fatty Acid Beta Oxidation (C22:1->C20:1), Peroxisomal
   CoA + H2O + NAD+ + O2 + 13-Docosenoyl Coenzyme A => acetyl-CoA + H+ + H2O2 + NADH + 11-Eicosenoyl Coenzyme A  (peroxisome)
   Genes: ACAA1 and EHHADH and HSD17B4 and ACOX1
   Evidence: PMID 20626744

412. Fatty Acid Beta Xoidation (C20:1->C18:1), Peroxisomal
   CoA + H2O + NAD+ + O2 + 11-Eicosenoyl Coenzyme A => acetyl-CoA + H+ + H2O2 + NADH + 9-Octadecenoyl Coenzyme A  (peroxisome)
   Genes: ACAA1 and EHHADH and HSD17B4 and ACOX1
   Evidence: PMID 20626744, 3821403

413. Fatty Acid Beta Xoidation (C18:1->C16:1), Peroxisomal
   CoA + H2O + NAD+ + O2 + 9-Octadecenoyl Coenzyme A => acetyl-CoA + H+ + H2O2 + NADH + 7-Hexadecenoyl Coenzyme A  (peroxisome)
   Genes: ACAA1 and EHHADH and HSD17B4 and ACOX1
   Evidence: PMID 10709653, 11296696, 11330072, 16766224, 3821403

414. Fatty Acid Beta Xoidation (C16:1->C14:1), Peroxisomal
   CoA + H2O + NAD+ + O2 + 7-Hexadecenoyl Coenzyme A => acetyl-CoA + H+ + H2O2 + NADH + 5-Tetradecenoyl Coenzyme A  (peroxisome)
   Genes: ACAA1 and EHHADH and HSD17B4 and ACOX1
   Evidence: PMID 10709653, 11296696, 11330072, 16766224

415. Fatty Acid Beta Xoidation (C14:1->C12:1), Peroxisomal
   CoA + H2O + NAD+ + O2 + 5-Tetradecenoyl Coenzyme A => (3Z)-dodecenoyl-CoA + acetyl-CoA + H+ + H2O2 + NADH  (peroxisome)
   Genes: ACAA1 and EHHADH and HSD17B4 and ACOX1
   Evidence: PMID 10709653, 11296696, 11330072, 16766224

416. Fatty Acid Beta Oxidation (C5->C5Oh), Mitochondrial
   3-methylcrotonyl-CoA + H2O => 3-Hydroxyisovaleryl Coenzyme A  (mitochondria)
   Evidence: PMID 8582058

417. Transport of 3-Hydroxyisovalerylcoa from Mitochondria into the Cytosol
   3-Hydroxyisovaleryl Coenzyme A [mitochondria] <=> 3-Hydroxyisovaleryl Coenzyme A [cytosol]
   Genes: DBI
   Evidence: PMID 20511713, 11859412, 16908521, 8001684

418. Fatty Acid Beta Oxidation Trans (C18:2->C16:2), Mitochondrial
   (6Z,9Z)-octadecadienoyl-CoA + CoA + FAD + H2O + NAD+ => acetyl-CoA + FADH2 + H+ + NADH + Trans7,10-Hexadecadienoyl Coenzyme A  (mitochondria)
   Genes: ACADVL and HADHA and HADHB
   Evidence: PMID 20195903, 20490924, 17143551

419. Fatty Acid Beta Oxidation (C16:2->C16:2Oh), Mitochondrial
   FAD + H2O + Trans7,10-Hexadecadienoyl Coenzyme A => FADH2 + 3-Hydroxy Trans7,10-Hexadecadienoyl Coenzyme A  (mitochondria)
   Genes: ACADVL and HADHA
   Evidence: PMID 21281499

420. Transport of 3-Hydroxy Trans7, 10-Hexadecadienoylcoa from Mitochondria into Cytosol
   3-Hydroxy Trans7,10-Hexadecadienoyl Coenzyme A [mitochondria] <=> 3-Hydroxy Trans7,10-Hexadecadienoyl Coenzyme A [cytosol]
   Genes: DBI
   Evidence: PMID 20511713, 11859412, 16908521, 8001684

421. Fatty Acid Beta Oxidation Trans (C16:2->C14:2), Mitochondrial
   CoA + FAD + H2O + NAD+ + Trans7,10-Hexadecadienoyl Coenzyme A => acetyl-CoA + FADH2 + H+ + NADH + Trans5,8Tetradecadienoyl Coenzyme A  (mitochondria)
   Genes: ACADVL and HADHA and HADHB
   Evidence: PMID 20195903, 20490924, 17143551

422. Fatty Acid Beta Oxidation (C14:2->C14:2Oh), Mitochondrial
   FAD + H2O + Trans5,8Tetradecadienoyl Coenzyme A => FADH2 + 3-Hydroxy Trans5,8Tetradecadienoyl Coenzyme A  (mitochondria)
   Genes: ACADVL and HADHA
   Evidence: PMID 21281499

423. Transport of 3-Hydroxytetradeca Dienoyl Coenzyme A from Mitochondria into Cytosol
   3-Hydroxy Trans5,8Tetradecadienoyl Coenzyme A [mitochondria] <=> 3-Hydroxy Trans5,8Tetradecadienoyl Coenzyme A [cytosol]
   Genes: DBI
   Evidence: PMID 20511713, 11859412, 16908521, 8001684

424. Fatty Acid Beta Oxidation Trans (C14:2->C12:2), Mitochondrial
   CoA + FAD + H2O + NAD+ + Trans5,8Tetradecadienoyl Coenzyme A => acetyl-CoA + FADH2 + H+ + NADH + Trans3,6Dodecadienoyl Coenzyme A  (mitochondria)
   Genes: ACADVL and HADHA and HADHB
   Evidence: PMID 20195903, 20490924, 17143551

425. Isomerization Trans (C12:2), Mitochondrial
   Trans3,6Dodecadienoyl Coenzyme A => Trans2,6Dodecadienoyl Coenzyme A  (mitochondria)
   Genes: ECI1
   Evidence: PMID 15351645

426. Fatty Acid Beta Oxidation Trans (C12:2->C10:1), Mitochondrial
   CoA + H2O + NAD+ + Trans2,6Dodecadienoyl Coenzyme A => acetyl-CoA + H+ + NADH + Trans4Decenoyl Coenzyme A  (mitochondria)
   Genes: ECHS1 and HADH and ACAA2
   Evidence: PMID 20195903, 20490924, 17143551

427. Fatty Acid Beta Oxidation Trans (C10:1->C10:2), Mitochondrial
   FAD + Trans4Decenoyl Coenzyme A => FADH2 + Cis2Trans4Decadienoyl Coenzyme A  (mitochondria)
   Genes: ACADM
   Evidence: PMID 15337167

428. Fatty Acid Beta Oxidation Trans (C10:2->C10:1), Mitochondrial
   H+ + NADPH + Cis2Trans4Decadienoyl Coenzyme A => NADP+ + trans-3-decenoyl-CoA  (mitochondria)
   Genes: DECR1
   Evidence: PMID 7818482

429. Hydrolysis of Trans7, 10-Hexadecadienoylcoa to 7Z, 10Z-Hexadecadienoic Acid, EC 3.1.2.2
   H2O + Trans7,10-Hexadecadienoyl Coenzyme A => CoA + H+ + 7Z,10Z-Hexadecadienoic Acid  (mitochondria)
   Genes: ACOT7 or ACOT8 or ACOT13 or ACOT2
   Evidence: PMID 11755680 Closed in the default model.

430. Transport of Glutaryl Coenzyme A from Mitochondria into Cytosol
   glutaryl-CoA [mitochondria] <=> glutaryl-CoA [cytosol]
   Genes: DBI
   Evidence: PMID 20511713, 11859412, 16908521, 8001684

431. Transport of Isovaleryl Coenzyme A from Mitochondria into Cytosol
   isovaleryl-CoA [mitochondria] => isovaleryl-CoA [cytosol]
   Genes: DBI
   Evidence: PMID 20511713, 11859412, 16908521, 8001684

432. Uptake of Vaccenic Acid
   ATP [cytosol] + cis-vaccenic acid [extracellular] + CoA [cytosol] => AMP [cytosol] + PPi [cytosol] + 11-Octadecenoyl Coenzyme A [cytosol]
   Genes: SLC27A5 or SLC27A6 or SLC27A1 or SLC27A2 or SLC27A3 or SLC27A4
   Evidence: PMID 16868315, 17901542, 16357361, 17495600 Closed in the default model.

433. Transport of 3-Hydroxy-Octadecenoyl Carnitine into Extra Cellular Space
   3-Hydroxy-Octadecenoyl Carnitine [cytosol] => 3-Hydroxy-Octadecenoyl Carnitine [extracellular]
   Evidence: PMID 19720082 Closed in the default model.

434. Activation of Succinate
   ATP + CoA + succinate => AMP + PPi + succinyl-CoA  (cytosol)
   Evidence: PMID 16103133 Closed in the default model.

435. Transport of Myristoyl Carnitine into Extra Cellular Space
   tetradecenoylcarnitine(5) [cytosol] => tetradecenoylcarnitine(5) [extracellular]
   Evidence: PMID 19720082 Closed in the default model.

436. Transport of Tetradecenoyl Carnitine into Extra Cellular Space
   Tetradecenoyl Carnitine [cytosol] => Tetradecenoyl Carnitine [extracellular]
   Evidence: PMID 19720082 Closed in the default model.

437. Acylcoa Hydrolase, Cis, Cis-11, 14-Eicosadienoyl Coenzyme A, EC 3.1.2.2
   (11Z,14Z)-eicosadienoyl-CoA + H2O => CoA + H+ + Cis,Cis-11,14-Eicosadienoic Acid  (cytosol)

438. Acylcoa Hydrolase, Cytosolic, EC 3.1.2.2
   H2O + hexanoyl-CoA => CoA + H+ + Hexanoate (N-C6:0)  (cytosol) Closed in the default model.

439. Hydrolysis of Tetradecadienoyl Coenzyme A to Cis-5, 8-Tetradecadienoic Acid, EC 3.1.2.2
   H2O + Tetradecadienoyl Coenzyme A => CoA + H+ + Cia-5,8, Tetradecadienoic Acid  (cytosol) Closed in the default model.

440. Hydrolysis of Fatty Acyl Coenzyme A (14:1)
   H2O + Tetradecenoyl Coenzyme A (N-C14:1) => (9E)-tetradecenoic acid + CoA + H+  (cytosol)
   Genes: ACOT1 Closed in the default model.

441. Formation of Hexanoic Acid
   H2O + hexanoyl-CoA => CoA + H+ + hexanoic acid  (cytosol)
   Evidence: PMID 8371066 Closed in the default model.

442. Formation of 5-Hydroxy-Hexanoate
   H+ + hexanoic acid + NADPH + O2 => H2O + NADP+ + 5-Hydroxyhexanoic Acid  (cytosol)
   Evidence: PMID 8371066 Closed in the default model.

443. Formation of 7-Hydroxy-Octanoate
   H+ + NADPH + O2 + octanoic acid => H2O + NADP+ + 7-Hydroxy-Octanoate  (cytosol)
   Evidence: PMID 8799296, 2094705 Closed in the default model.

444. Formation of Ethylmalonyl Coa
   butyryl-CoA + CO2 => H+ + Ethylmalonyl Coenzyme A  (cytosol)
   Evidence: PMID 500826, 8283379, 22133302, 8725270 Closed in the default model.

445. Formation of Ethylmalonic Acid
   H2O + Ethylmalonyl Coenzyme A => CoA + H+ + Ethylmalonic Acid  (cytosol)
   Evidence: PMID 500826, 8283379, 22133302, 8725270 Closed in the default model.

446. Formation of Methyl-Succinyl Coa, EC 1.1.1.27
   Ethylmalonyl Coenzyme A => Methyl-Succinyl Coenzyme A  (cytosol)
   Evidence: PMID 8799296, 2094705 Closed in the default model.

447. Formation of Methyl-Succinate
   H2O + Methyl-Succinyl Coenzyme A => CoA + H+ + Methyl-Succinate  (cytosol)
   Evidence: PMID 8799296, 2094705 Closed in the default model.

448. Dehydrogenation of Heptadecanoyl Coa, EC 1.3.8.8
   FAD + heptadecanoyl-CoA => FADH2 + Trans-Delta-2-Heptadecanoyl Coenzyme A  (mitochondria)
   Genes: ACADL Closed in the default model.

449. Hydrolysis of Heptadecenoyl Coa, EC 3.1.2.2
   H2O + Trans-Delta-2-Heptadecanoyl Coenzyme A => CoA + H+ + Trans-Delta-2-Heptadecanoic Acid  (mitochondria)
   Genes: ACOT7 or ACOT8 or ACOT13 or ACOT2
   Evidence: PMID 11755680 Closed in the default model.

450. Hydrolysis of Trans, Cis, Cis-2, 11, 14-Eicosatrienoyl Coenzyme A to Trans, Cis, Cis-2, 11, 14-Eicosatrienoic Acid, EC 3.1.2.2
   H2O + trans,cis,cis-2,11,14-eicosatrienoyl-CoA => CoA + H+ + Trans,Cis,Cis-2,11,14-Eicosatrienoic Acid  (cytosol)
   Genes: ACOT7 or ACOT13 or ACOT11 or ACOT1
   Evidence: PMID 11755680 Closed in the default model.

451. Electron Transfer Flavoprotein
   FADH2 + Electron Transfer Flavoprotein Oxidized => FAD + Electron Transfer Flavoprotein Reduced  (mitochondria)
   Genes: ETFB and ETFA
   Evidence: PMID 3170610, 7601336

452. Electron Transfer Flavoprotein-Ubiquinone Oxidoreductase, EC 1.5.5.1
   ubiquinone + Electron Transfer Flavoprotein Reduced => ubiquinol + Electron Transfer Flavoprotein Oxidized  (mitochondria)
   Genes: ETFDH
   Evidence: PMID 10444348, 12049629

453. Peroxisomal Acyl Coenzyme A Thioesterase
   H2O + phytanoyl-CoA => CoA + H+ + Phytanate  (peroxisome)
   Genes: ACOT2
   Evidence: PMID 10944470 Closed in the default model.

454. Fatty Acid Activation (C16Br), Peroxisomal
   ATP + CoA + Phytanate => AMP + phytanoyl-CoA + PPi  (peroxisome)
   Genes: SLC27A2
   Evidence: PMID 11591435 Closed in the default model.

Boundary reactions, extracellular, both ways: Cis,Cis-11,14-Eicosadienoic Acid.